One subsystem of Generated by homology with MetaCyc database (JunGeng/Microbiota-D3), a genome-scale metabolic model of Alistipes sp. HGB5: 6 reactions and 6 genes.

reaction | equation | compartment | EC | gene rule | PMID
fructose-bisphosphate aldolase;fructose-1,6-bisphosphate aldolase;D-fructose-1,6-bisphosphate D-glyceraldehyde-3-phosphate-lyase (glycerone-phosphate-forming);fructose bisphosphate aldolase;D-fructose 1,6-bisphosphate aldolase | beta-D-fructose 1,6-bisphosphate <-> glycerone phosphate + D-glyceraldehyde 3-phosphate | system | 4.1.2.13 | WP_009598180.1 | -
triose phosphate isomerase;D-glyceraldehyde-3-phosphate aldose-ketose-isomerase;triosephosphate isomerase;triose-phosphate isomerase | D-glyceraldehyde 3-phosphate <-> glycerone phosphate | system | 5.3.1.1 | WP_009597248.1 | -
2,3-bisphosphoglycerate-independent phosphoglycerate mutase;2,3-bisphosphoglycerate-dependent phosphoglycerate mutase;cofactor-independent phosphoglycerate mutase | 2-phospho-D-glycerate <-> 3-phospho-D-glycerate | system | 5.4.2.12 | WP_009598467.1 | -
enolase;phosphoglycerate enolase;phosphopyruvate hydratase | 2-phospho-D-glycerate <-> phosphoenolpyruvate + H2O | system | 4.2.1.11 | WP_009597099.1 | -
pyruvate kinase | ADP + phosphoenolpyruvate + H+ -> ATP + pyruvate | system | 2.7.1.40 | WP_009598842.1 | -
phosphohexose isomerase;phosphoglucose isomerase;glucose-6-phosphate isomerase;Glucose-6-phosphate isomerase;glucose 6-phosphate isomerase | D-glucose-6-phosphate <-> beta-D-fructofuranose 6-phosphate | system | 5.3.1.9 | WP_009596512.1 | -

Subsystem: glycolysis V (Pyrococcus)